Cardiolipin Biosynthesis CL(8:0/13:0/14:0/18:0) (SMP0305440)

Organism: Mus musculus
Category: Metabolite Pathway / Metabolic

Summary:
Cardiolipin (CL) is an important component of the inner mitochondrial membrane where it constitutes about 20% of the total lipid composition. It is essential for the optimal function of numerous enzymes that are involved in mitochondrial energy metabolism (Wikipedia). Cardiolipin biosynthesis occurs mainly in the mitochondria, but there also exists an alternative synthesis route for CDP-diacylglycerol that takes place in the endoplasmic reticulum. This second route may supplement this pathway. All membrane-localized enzymes are coloured dark green in the image. First, dihydroxyacetone phosphate (or glycerone phosphate) from glycolysis is used by the cytosolic enzyme glycerol-3-phosphate dehydrogenase [NAD(+)] to synthesize sn-glycerol 3-phosphate. Second, the mitochondrial outer membrane enzyme glycerol-3-phosphate acyltransferase esterifies an acyl-group to the sn-1 position of sn-glycerol 3-phosphate to form 1-acyl-sn-glycerol 3-phosphate (lysophosphatidic acid or LPA). Third, the enzyme 1-acyl-sn-glycerol-3-phosphate acyltransferase converts LPA into phosphatidic acid (PA or 1,2-diacyl-sn-glycerol 3-phosphate) by esterifying an acyl-group to the sn-2 position of the glycerol backbone. PA is then transferred to the inner mitochondrial membrane to continue cardiolipin synthesis. Fourth, magnesium-dependent phosphatidate cytidylyltransferase catalyzes the conversion of PA into CDP-diacylglycerol. Fifth, CDP-diacylglycerol--glycerol-3-phosphate 3-phosphatidyltransferase synthesizes phosphatidylglycerophosphate (PGP). Sixth, phosphatidylglycerophosphatase and protein-tyrosine phosphatase dephosphorylates PGP to form phosphatidylglycerol (PG). Last, cardiolipin synthase catalyzes the synthesis of cardiolipin by transferring a phosphatidyl group from a second CDP-diacylglycerol to PG. It requires a divalent metal cation cofactor.

References:
PMID 3027100, PMID 3755721, PMID 3015943, PMID 1721057, PMID 16682971, PMID 16141072